blankName (saracardoso/Metabolic_Models), a genome-scale metabolic model of Homo sapiens: subsystems with one or two reactions

Fatty acid desaturation (odd-chain)
- H+ + heptadecanoyl-CoA + NADPH + O2 => (10Z)-heptadecenoyl-CoA + 2 H2O + NADP+ in the cytosol. MAR02288 (EC 1.14.19.1), encoded by SCD or SCD5.
- H+ + heptadecanoyl-CoA + NADPH + O2 => 9-heptadecenoyl-CoA + 2 H2O + NADP+ in the cytosol. MAR02289 (EC 1.14.19.1), encoded by SCD or SCD5. Closed in the default model.

Lipoic acid metabolism
- H+ + lipoic acid + NADH => dihydrolipoate + NAD+ in the cytosol. MAR06397 (EC 1.8.1.4), encoded by DLD. Closed in the default model.

Beta oxidation of odd-chain fatty acids (peroxisomal)
- 10 CoA + 10 H2O + 10 NAD+ + 10 O2 + tricosanoyl-CoA => 10 acetyl-CoA + 10 H+ + 10 H2O2 + 10 NADH + propanoyl-CoA in the peroxisome. MAR03056, no gene assigned. PMID 16756494. Closed in the default model.

Urea cycle
- 2 ATP + CO2 + H2O + NH4+ => 2 ADP + carbamoyl-phosphate + 3 H+ + Pi in the mitochondria. Carbon-Dioxide:Ammonia Ligase (ADP-Forming, Carbamate-Phosphorylating) (EC 6.3.4.16), encoded by CPS1. PMID 15897806, 175068, 2893372, 3886433, 4347313, 7248316. Closed in the default model.
- 4-aminobutanal <=> 1-pyrroline + H2O in the cytosol. RE0691C, no gene assigned. PMID 10047787, 7040832.

Vitamin C metabolism
- monodehydroascorbate => dehydroascorbic acid + H+ in the cytosol. RE2898C (EC 1.1.1.188), no gene assigned. PMID 11160563.

Vitamin B2 metabolism
- FAD + H2O => AMP + 2 H+ + FMN in the extracellular. FAD Diphosphatase, encoded by ENPP1.

CoA catabolism
- H2O + CoA => Pi + dephospho-CoA in the extracellular. Lysosomal Acid Phosphorylase (CoA), no gene assigned. Closed in the default model.

Hippurate metabolism
- ATP + CoA + benzoate => AMP + PPi + Benzoyl Coenzyme A in the mitochondria. Benzoyl Coenzyme A Formation, no gene assigned. PMID 20849615, 23342949.
- glycine + Benzoyl Coenzyme A => CoA + H+ + hippurate in the mitochondria. Hippurate (Benzoylglycinate) Formation, no gene assigned. PMID 20849615, 23342949.